Pathway: Aminoacyl-tRNA biosynthesis - Clostridium botulinum Ba4
KEGG pathway cbi00970
Organism: Clostridium botulinum Ba4 (Prokaryotes > Bacteria > Clostridia > Clostridium)
Projected from a reference pathway through KEGG orthologs, so not all of it need apply to this organism.
Class: Genetic Information Processing > Translation

Reactions
  L-Tyrosine => L-Tyrosyl-tRNA(Tyr). ATP + L-Tyrosine + tRNA(Tyr) <=> AMP + Diphosphate + L-Tyrosyl-tRNA(Tyr) (R02918, EC 6.1.1.1). Catalysed by tyrosyl-tRNA synthetase: tyrS_2 (CLJ_B3605), tyrS_1 (CLJ_B1244).
  L-Alanine => L-Alanyl-tRNA. ATP + L-Alanine + tRNA(Ala) <=> AMP + Diphosphate + L-Alanyl-tRNA (R03038, EC 6.1.1.7). Catalysed by alanyl-tRNA synthetase: alaS (CLJ_B2794).
  L-Arginine => L-Arginyl-tRNA(Arg). ATP + L-Arginine + tRNA(Arg) <=> AMP + Diphosphate + L-Arginyl-tRNA(Arg) (R03646, EC 6.1.1.19). Catalysed by arginyl-tRNA synthetase: argS (CLJ_B1122).
  L-Aspartate => L-Aspartyl-tRNA(Asn). ATP + L-Aspartate + tRNA(Asn) <=> AMP + Diphosphate + L-Aspartyl-tRNA(Asn) (R03647, EC 6.1.1.23). Catalysed by nondiscriminating aspartyl-tRNA synthetase: aspS_1 (CLJ_B1064).
  L-Asparagine => L-Asparaginyl-tRNA(Asn). ATP + L-Asparagine + tRNA(Asn) <=> AMP + Diphosphate + L-Asparaginyl-tRNA(Asn) (R03648, EC 6.1.1.22). Catalysed by asparaginyl-tRNA synthetase: asnS (CLJ_B0683).
  L-Asparaginyl-tRNA(Asn) => L-Aspartyl-tRNA(Asn). L-Asparaginyl-tRNA(Asn) + L-Glutamate + Orthophosphate + ADP <=> L-Aspartyl-tRNA(Asn) + L-Glutamine + ATP + H2O (R04212, EC 6.3.5.6). Catalysed by aspartyl-tRNA(Asn)/glutamyl-tRNA(Gln) amidotransferase subunit A: gatA (CLJ_B3547); aspartyl-tRNA(Asn)/glutamyl-tRNA(Gln) amidotransferase subunit B: gatB (CLJ_B3546); aspartyl-tRNA(Asn)/glutamyl-tRNA(Gln) amidotransferase subunit C: gatC (CLJ_B3548).
  L-Cysteine => L-Cysteinyl-tRNA(Cys). ATP + L-Cysteine + tRNA(Cys) <=> AMP + Diphosphate + L-Cysteinyl-tRNA(Cys) (R03650, EC 6.1.1.16). Catalysed by cysteinyl-tRNA synthetase: cysS (CLJ_B3813).
  Glutaminyl-tRNA => L-Glutamyl-tRNA(Gln). Glutaminyl-tRNA + L-Glutamate + Orthophosphate + ADP <=> L-Glutamyl-tRNA(Gln) + L-Glutamine + ATP + H2O (R03905, EC 6.3.5.7). Catalysed by aspartyl-tRNA(Asn)/glutamyl-tRNA(Gln) amidotransferase subunit A: gatA; aspartyl-tRNA(Asn)/glutamyl-tRNA(Gln) amidotransferase subunit B: gatB; aspartyl-tRNA(Asn)/glutamyl-tRNA(Gln) amidotransferase subunit C: gatC.
  Glycine => Glycyl-tRNA(Gly). ATP + Glycine + tRNA(Gly) <=> AMP + Diphosphate + Glycyl-tRNA(Gly) (R03654, EC 6.1.1.14). Catalysed by glycyl-tRNA synthetase: glyS (CLJ_B3841).
  L-Histidine => L-Histidyl-tRNA(His). ATP + L-Histidine + tRNA(His) <=> AMP + Diphosphate + L-Histidyl-tRNA(His) (R03655, EC 6.1.1.21). Catalysed by histidyl-tRNA synthetase: hisS (CLJ_B3320).
  L-Isoleucine => L-Isoleucyl-tRNA(Ile). ATP + L-Isoleucine + tRNA(Ile) <=> AMP + Diphosphate + L-Isoleucyl-tRNA(Ile) (R03656, EC 6.1.1.5). Catalysed by isoleucyl-tRNA synthetase: ileS (CLJ_B0137).
  L-Leucine => L-Leucyl-tRNA. ATP + L-Leucine + tRNA(Leu) <=> AMP + Diphosphate + L-Leucyl-tRNA (R03657, EC 6.1.1.4). Catalysed by leucyl-tRNA synthetase: leuS (CLJ_B0232).
  L-Lysine => L-Lysyl-tRNA. ATP + L-Lysine + tRNA(Lys) <=> AMP + Diphosphate + L-Lysyl-tRNA (R03658, EC 6.1.1.6). Catalysed by lysyl-tRNA synthetase, class II: lysS (CLJ_B3842).
  L-Methionine => L-Methionyl-tRNA. ATP + L-Methionine + tRNA(Met) <=> AMP + Diphosphate + L-Methionyl-tRNA (R03659, EC 6.1.1.10). Catalysed by methionyl-tRNA synthetase: metG (CLJ_B0113).
  L-Methionyl-tRNA + 10-Formyltetrahydrofolate <=> Tetrahydrofolate + N-Formylmethionyl-tRNA (R03940, EC 2.1.2.9). Catalysed by methionyl-tRNA formyltransferase: fmt (CLJ_B2739).
  L-Phenylalanine => L-Phenylalanyl-tRNA(Phe). ATP + L-Phenylalanine + tRNA(Phe) <=> AMP + Diphosphate + L-Phenylalanyl-tRNA(Phe) (R03660, EC 6.1.1.20). Catalysed by phenylalanyl-tRNA synthetase alpha chain: pheS (CLJ_B3397); phenylalanyl-tRNA synthetase beta chain: pheT (CLJ_B3396).
  L-Proline => L-Prolyl-tRNA(Pro). ATP + L-Proline + tRNA(Pro) <=> AMP + Diphosphate + L-Prolyl-tRNA(Pro) (R03661, EC 6.1.1.15). Catalysed by prolyl-tRNA synthetase: CLJ_B3815, proS (CLJ_B3627).
  L-Serine => L-Seryl-tRNA(Ser). ATP + L-Serine + tRNA(Ser) <=> AMP + Diphosphate + L-Seryl-tRNA(Ser) (R03662, EC 6.1.1.11). Catalysed by seryl-tRNA synthetase: serS_2 (CLJ_B0587), serS_1 (CLJ_B0021).
  L-Threonine => L-Threonyl-tRNA(Thr). ATP + L-Threonine + tRNA(Thr) <=> AMP + Diphosphate + L-Threonyl-tRNA(Thr) (R03663, EC 6.1.1.3). Catalysed by threonyl-tRNA synthetase: thrS (CLJ_B3405).
  L-Tryptophan => L-Tryptophanyl-tRNA(Trp). ATP + L-Tryptophan + tRNA(Trp) <=> AMP + Diphosphate + L-Tryptophanyl-tRNA(Trp) (R03664, EC 6.1.1.2). Catalysed by tryptophanyl-tRNA synthetase: trpS (CLJ_B3613).
  L-Valine => L-Valyl-tRNA(Val). ATP + L-Valine + tRNA(Val) <=> AMP + Diphosphate + L-Valyl-tRNA(Val) (R03665, EC 6.1.1.9). Catalysed by valyl-tRNA synthetase: valS (CLJ_B3435).
  L-Aspartate => L-Aspartyl-tRNA(Asp). tRNA(Asp) + L-Aspartate + ATP <=> L-Aspartyl-tRNA(Asp) + Diphosphate + AMP (R05577, EC 6.1.1.12, 6.1.1.23). Catalysed by aspartyl-tRNA synthetase: aspS_2 (CLJ_B3319); nondiscriminating aspartyl-tRNA synthetase: aspS_1.
  L-Glutamate => L-Glutamyl-tRNA(Glu). tRNA(Glu) + L-Glutamate + ATP <=> L-Glutamyl-tRNA(Glu) + Diphosphate + AMP (R05578, EC 6.1.1.17). Catalysed by glutamyl-tRNA synthetase: gltX (CLJ_B1143).
  L-Serine => L-Seryl-tRNA(Sec). ATP + L-Serine + tRNA(Sec) <=> AMP + Diphosphate + L-Seryl-tRNA(Sec) (R08218, EC 6.1.1.11). Catalysed by seryl-tRNA synthetase: serS_2, serS_1.
  L-Seryl-tRNA(Sec) => L-Selenocysteinyl-tRNA(Sec). L-Seryl-tRNA(Sec) + Selenophosphoric acid <=> L-Selenocysteinyl-tRNA(Sec) + Orthophosphate (R08219, EC 2.9.1.1). Catalysed by L-seryl-tRNA(Ser) seleniumtransferase: selA (CLJ_B3233).

Other genes on the map
  CLJ_B0013: tRNA-Ala [K14218]
  CLJ_B3834: tRNA-Ala [K14218]
  CLJ_B0476: tRNA-Ala [K14218]
  CLJ_B0026: tRNA-Arg [K14219]
  CLJ_B3523: tRNA-Arg [K14219]
  CLJ_B3531: tRNA-Arg [K14219]
  CLJ_B3538: tRNA-Arg [K14219]
  CLJ_B0030: tRNA-Arg [K14219]
  CLJ_B3519: tRNA-Arg [K14219]
  CLJ_B3828: tRNA-Asn [K14220]
  CLJ_B3827: tRNA-Asn [K14220]
  CLJ_B0482: tRNA-Asn [K14220]
  CLJ_B3413: tRNA-Asp [K14221]
  CLJ_B3940: tRNA-Asp [K14221]
  CLJ_B3943: tRNA-Asp [K14221]
  CLJ_B3947: tRNA-Asp [K14221]
  CLJ_B0081: tRNA-Cys [K14222]
  CLJ_B3410: tRNA-Cys [K14222]
  CLJ_B0234: tRNA-Gln [K14223]
  CLJ_B3528: tRNA-Gln [K14223]
  CLJ_B3536: tRNA-Gln [K14223]
  CLJ_B3942: tRNA-Glu [K14224]
  CLJ_B3945: tRNA-Glu [K14224]
  CLJ_B3949: tRNA-Glu [K14224]
  CLJ_B0551: tRNA-Glu [K14224]
  CLJ_B3411: tRNA-Gly [K14225]
  CLJ_B3533: tRNA-Gly [K14225]
  CLJ_B3525: tRNA-Gly [K14225]
  CLJ_B3520: tRNA-Gly [K14225]
  CLJ_B3524: tRNA-Gly [K14225]
  CLJ_B3532: tRNA-Gly [K14225]
  CLJ_B3539: tRNA-Gly [K14225]
  CLJ_B3807: tRNA-Gly [K14225]
  CLJ_B3529: tRNA-His [K14226]
  CLJ_B3537: tRNA-His [K14226]
  CLJ_B0477: tRNA-Ile [K14227]
  CLJ_B3832: tRNA-Ile [K14227]
  CLJ_B3855: tRNA-Leu [K14228]
  CLJ_B3858: tRNA-Leu [K14228]
  CLJ_B3526: tRNA-Leu [K14228]
  CLJ_B3534: tRNA-Leu [K14228]
  CLJ_B3310: tRNA-Leu [K14228]
  CLJ_B3270: tRNA-Leu [K14228]
  CLJ_B3530: tRNA-Lys [K14229]
  CLJ_B3522: tRNA-Lys [K14229]
  CLJ_B0053: tRNA-Lys [K14229]
  CLJ_B3535: tRNA-Lys [K14229]
  CLJ_B0060: tRNA-Lys [K14229]
  CLJ_B3527: tRNA-Lys [K14229]
  CLJ_B0012: tRNA-Met [K14230]
  CLJ_B3835: tRNA-Met [K14230]
  CLJ_B3852: tRNA-Met [K14230]
  CLJ_B3856: tRNA-Met [K14230]
  CLJ_B3853: tRNA-Met [K14230]
  CLJ_B3854: tRNA-Met [K14230]
  CLJ_B3857: tRNA-Met [K14230]
  CLJ_B0067: tRNA-Phe [K14231]
  CLJ_B3412: tRNA-Phe [K14231]
  CLJ_B0074: tRNA-Phe [K14231]
  CLJ_B3521: tRNA-Pro [K14232]
  CLJ_B3880: tRNA-Pro [K14232]
  CLJ_B3540: tRNA-Pro [K14232]
  CLJ_B0023: tRNA-Ser [K14233]
  CLJ_B0025: tRNA-Ser [K14233]
  CLJ_B0022: tRNA-Ser [K14233]
  CLJ_B0024: tRNA-Ser [K14233]
  CLJ_B0034: tRNA-Ser [K14233]
  CLJ_B0205: tRNA-Thr [K14234]
  CLJ_B3946: tRNA-Thr [K14234]
  CLJ_B3939: tRNA-Thr [K14234]
  CLJ_B0208: tRNA-Thr [K14234]
  CLJ_B3806: tRNA-Thr [K14234]
  CLJ_B3597: tRNA-Trp [K14235]
  CLJ_B0206: tRNA-Tyr [K14236]
  CLJ_B0209: tRNA-Tyr [K14236]
  CLJ_B0207: tRNA-Val [K14237]
  CLJ_B3948: tRNA-Val [K14237]
  CLJ_B3941: tRNA-Val [K14237]
  CLJ_B3944: tRNA-Val [K14237]
  CLJ_B3414: tRNA-Val [K14237]
  CLJ_B3231: tRNA-Sec [K14238]
